One subsystem of AGORA2 Helicobacter pylori SJM180, a genome-scale metabolic model of Helicobacter pylori SJM180, version 2.01: 218 reactions.
Reactions are grouped by the subsystem they have in other AGORA2 strains.

1. 7-Aminoclonazepam diffusion extracellular to periplasm
   7-Aminoclonazepam [extracellular] <=> 7-Aminoclonazepam [periplasm]

2. 7-Aminoclonazepam transport, reversible, hypothetical reaction, periplasmatic
   7-Aminoclonazepam [periplasm] <=> 7-Aminoclonazepam [cytoplasm]

3. acetoacetate diffusion extracellular to periplasm
   Acetoacetate [extracellular] <=> Acetoacetate [periplasm]

4. Acetoacetate Transport via Proton Symport, periplasmatic
   Acetoacetate [periplasm] + H+ [periplasm] <=> Acetoacetate [cytoplasm] + H+ [cytoplasm]

5. Adenine diffusion extracellular to periplasm
   Adenine [extracellular] <=> Adenine [periplasm]

6. Adenosylcobalamin diffusion extracellular to periplasm
   Adenosylcobalamin [extracellular] <=> Adenosylcobalamin [periplasm]

7. Adenosylcobalamin transport via ABC system, periplasmatic
   Adenosylcobalamin [periplasm] + ATP [cytoplasm] + H2O [cytoplasm] => Adenosylcobalamin [cytoplasm] + ADP [cytoplasm] + H+ [cytoplasm] + phosphate [cytoplasm]

8. 2-Oxoglutarate diffusion extracellular to periplasm
   2-Oxoglutarate [extracellular] <=> 2-Oxoglutarate [periplasm]

9. 2-oxoglutarate reversible transport via symport, periplasmatic
   2-Oxoglutarate [periplasm] + H+ [periplasm] <=> 2-Oxoglutarate [cytoplasm] + H+ [cytoplasm]

10. L-alanyl-L-aspartate diffusion extracellular to periplasm
   L-alanyl-L-aspartate [extracellular] <=> L-alanyl-L-aspartate [periplasm]

11. L-alanyl-L-aspartate transport via ABC system, periplasmatic
   L-alanyl-L-aspartate [periplasm] + ATP [cytoplasm] + H2O [cytoplasm] => ADP [cytoplasm] + L-alanyl-L-aspartate [cytoplasm] + H+ [cytoplasm] + phosphate [cytoplasm]

12. L-alanyl-L-glutamine diffusion extracellular to periplasm
   L-alanyl-L-glutamine [extracellular] <=> L-alanyl-L-glutamine [periplasm]

13. L-alanyl-L-glutamine transport via ABC system, periplasmatic
   L-alanyl-L-glutamine [periplasm] + ATP [cytoplasm] + H2O [cytoplasm] => ADP [cytoplasm] + L-alanyl-L-glutamine [cytoplasm] + H+ [cytoplasm] + phosphate [cytoplasm]

14. L-alanyl-L-glutamate diffusion extracellular to periplasm
   L-alanyl-L-glutamate [extracellular] <=> L-alanyl-L-glutamate [periplasm]

15. L-alanyl-L-glutamate transport via ABC system, periplasmatic
   L-alanyl-L-glutamate [periplasm] + ATP [cytoplasm] + H2O [cytoplasm] => ADP [cytoplasm] + L-alanyl-L-glutamate [cytoplasm] + H+ [cytoplasm] + phosphate [cytoplasm]

16. L-alanylglycine diffusion extracellular to periplasm
   L-alanylglycine [extracellular] <=> L-alanylglycine [periplasm]

17. L-alanylglycine transport via ABC system, periplasmatic
   L-alanylglycine [periplasm] + ATP [cytoplasm] + H2O [cytoplasm] => ADP [cytoplasm] + L-alanylglycine [cytoplasm] + H+ [cytoplasm] + phosphate [cytoplasm]

18. L-alanyl-L-histidine diffusion extracellular to periplasm
   L-alanyl-L-histidine [extracellular] <=> L-alanyl-L-histidine [periplasm]

19. L-alanyl-L-histidine transport via ABC system, periplasmatic
   L-alanyl-L-histidine [periplasm] + ATP [cytoplasm] + H2O [cytoplasm] => ADP [cytoplasm] + L-alanyl-L-histidine [cytoplasm] + H+ [cytoplasm] + phosphate [cytoplasm]

20. L-alanyl-L-leucine diffusion extracellular to periplasm
   L-alanyl-L-leucine [extracellular] <=> L-alanyl-L-leucine [periplasm]

21. L-alanyl-L-leucine transport via ABC system, periplasmatic
   L-alanyl-L-leucine [periplasm] + ATP [cytoplasm] + H2O [cytoplasm] => ADP [cytoplasm] + L-alanyl-L-leucine [cytoplasm] + H+ [cytoplasm] + phosphate [cytoplasm]

22. L-alanyl-L-threonine diffusion extracellular to periplasm
   L-alanyl-L-threonine [extracellular] <=> L-alanyl-L-threonine [periplasm]

23. L-alanyl-L-threonine transport via ABC system, periplasmatic
   L-alanyl-L-threonine [periplasm] + ATP [cytoplasm] + H2O [cytoplasm] => ADP [cytoplasm] + L-alanyl-L-threonine [cytoplasm] + H+ [cytoplasm] + phosphate [cytoplasm]

24. L-alanine diffusion extracellular to periplasm
   L-alanine [extracellular] <=> L-alanine [periplasm]

25. L-Alanine Reversible Transport via Proton Symport, periplasmatic
   L-alanine [periplasm] + H+ [periplasm] <=> L-alanine [cytoplasm] + H+ [cytoplasm]

26. 7-Amino Nitrozepam diffusion extracellular to periplasm
   7-Amino Nitrozepam [extracellular] <=> 7-Amino Nitrozepam [periplasm]

27. 7-Amino Nitrozepam transport, reversible, hypothetical reaction, periplasmatic
   7-Amino Nitrozepam [periplasm] <=> 7-Amino Nitrozepam [cytoplasm]

28. L-arginine diffusion extracellular to periplasm
   L-arginine [extracellular] <=> L-arginine [periplasm]

29. L arginine transport in via proton symport, periplasmatic
   L-arginine [periplasm] + H+ [periplasm] => L-arginine [cytoplasm] + H+ [cytoplasm]

30. L-asparagine diffusion extracellular to periplasm
   L-asparagine [extracellular] <=> L-asparagine [periplasm]

31. L-asparagine reversible transport via proton symport, periplasmatic
   L-asparagine [periplasm] + H+ [periplasm] <=> L-asparagine [cytoplasm] + H+ [cytoplasm]

32. L-aspartate diffusion extracellular to periplasm
   L-aspartate [extracellular] <=> L-aspartate [periplasm]

33. L-aspartate reversible transport via proton symport, periplasmatic
   L-aspartate [periplasm] + H+ [periplasm] <=> L-aspartate [cytoplasm] + H+ [cytoplasm]

34. Biotin diffusion extracellular to periplasm
   Biotin [extracellular] <=> Biotin [periplasm]

35. butyrate diffusion extracellular to periplasm
   Butyrate [extracellular] <=> Butyrate [periplasm]

36. Butyrate Transport via Proton Symport, Reversible, periplasmatic
   Butyrate [periplasm] + H+ [periplasm] <=> Butyrate [cytoplasm] + H+ [cytoplasm]

37. Benzamide transport via proton symport, periplasm
   Benzamide [periplasm] + H+ [periplasm] <=> Benzamide [cytoplasm] + H+ [cytoplasm]

38. beta-glucuronidase reaction product export Benzoate, periplasmatic
   benzoate [cytoplasm] => benzoate [periplasm]

39. benzoate diffusion extracellular to periplasm
   benzoate [extracellular] <=> benzoate [periplasm]

40. chenodeoxycholate diffusion extracellular to periplasm
   chenodeoxycholate [extracellular] <=> chenodeoxycholate [periplasm]

41. calcium(2+) diffusion extracellular to periplasm, EC 3.6.3.8
   calcium(2+) [extracellular] <=> calcium(2+) [periplasm]

42. Calcium transport via proton antiport, irreversible, periplasmatic
   calcium(2+) [periplasm] + H+ [cytoplasm] => calcium(2+) [cytoplasm] + H+ [periplasm]

43. cadmium transport out via ABC system, periplasmatic
   ATP [cytoplasm] + Cadmium [cytoplasm] + H2O [cytoplasm] => ADP [cytoplasm] + Cadmium [periplasm] + H+ [cytoplasm] + phosphate [cytoplasm]

44. Cadmium diffusion extracellular to periplasm
   Cadmium [extracellular] <=> Cadmium [periplasm]

45. L-cysteinylglycine diffusion extracellular to periplasm
   L-cysteinylglycine [extracellular] <=> L-cysteinylglycine [periplasm]

46. L-cysteinylglycine transport via ABC system, periplasmatic
   ATP [cytoplasm] + L-cysteinylglycine [periplasm] + H2O [cytoplasm] => ADP [cytoplasm] + L-cysteinylglycine [cytoplasm] + H+ [cytoplasm] + phosphate [cytoplasm]

47. Chloramphenicol diffusion extracellular to periplasm
   Chloramphenicol [extracellular] <=> Chloramphenicol [periplasm]

48. Chloramphenicol transport, reversible, hypothetical reaction, periplasmatic
   Chloramphenicol [periplasm] <=> Chloramphenicol [cytoplasm]

49. Cholate diffusion extracellular to periplasm
   Cholate [extracellular] <=> Cholate [periplasm]

50. Chloride diffusion extracellular to periplasm
   Chloride [extracellular] <=> Chloride [periplasm]

51. Major Facilitator(MFS) TCDB:2.A.1.14.6, periplasmatic
   Chloride [periplasm] <=> Chloride [cytoplasm]

52. carbon dioxide diffusion extracellular to periplasm
   CO2 [extracellular] <=> CO2 [periplasm]

53. CO2 Transporter via Diffusion, periplasmatic
   CO2 [periplasm] <=> CO2 [cytoplasm]

54. Co2+ diffusion extracellular to periplasm
   Co2+ [extracellular] <=> Co2+ [periplasm]

55. cobalt transport in/out via permease (no H+), periplasmatic
   Co2+ [cytoplasm] <=> Co2+ [periplasm]

56. Cu2+ diffusion extracellular to periplasm
   Cu2+ [extracellular] <=> Cu2+ [periplasm]

57. Copper transport via ABC system, periplasmatic
   ATP [cytoplasm] + Cu2+ [periplasm] + H2O [cytoplasm] => ADP [cytoplasm] + Cu2+ [cytoplasm] + H+ [cytoplasm] + phosphate [cytoplasm]

58. Copper export via ATPase, periplasmatic
   ATP [cytoplasm] + Cu2+ [cytoplasm] + H2O [cytoplasm] => ADP [cytoplasm] + Cu2+ [periplasm] + H+ [cytoplasm] + phosphate [cytoplasm]

59. L-cysteine diffusion extracellular to periplasm
   L-cysteine [extracellular] <=> L-cysteine [periplasm]

60. L-cysteine reversible transport via proton symport, periplasmatic
   L-cysteine [periplasm] + H+ [periplasm] <=> L-cysteine [cytoplasm] + H+ [cytoplasm]

61. Clonazepam diffusion extracellular to periplasm
   Clonazepam [extracellular] <=> Clonazepam [periplasm]

62. Clonazepam transport, reversible, hypothetical reaction, periplasmatic
   Clonazepam [periplasm] <=> Clonazepam [cytoplasm]

63. deoxycholic acid diffusion extracellular to periplasm
   deoxycholic acid [extracellular] <=> deoxycholic acid [periplasm]

64. laurate diffusion extracellular to periplasm
   laurate [extracellular] <=> laurate [periplasm]

65. Fatty acid (dodecanoate) transport via facilitated irreversible diffusion, periplasmatic
   laurate [periplasm] <=> laurate [cytoplasm]

66. glycochenodeoxycholate diffusion extracellular to periplasm
   glycochenodeoxycholate [extracellular] <=> glycochenodeoxycholate [periplasm]

67. Fe2+ diffusion extracellular to periplasm
   Fe2+ [extracellular] <=> Fe2+ [periplasm]

68. iron (II) transport via ABC system, periplasmatic
   ATP [cytoplasm] + Fe2+ [periplasm] + H2O [cytoplasm] => ADP [cytoplasm] + Fe2+ [cytoplasm] + H+ [cytoplasm] + phosphate [cytoplasm]

69. Fe3+ diffusion extracellular to periplasm
   Fe3+ [extracellular] <=> Fe3+ [periplasm]

70. iron (III) transport via ABC system, periplasmatic, EC 3.6.3.30
   ATP [cytoplasm] + Fe3+ [periplasm] + H2O [cytoplasm] => ADP [cytoplasm] + Fe3+ [cytoplasm] + H+ [cytoplasm] + phosphate [cytoplasm]

71. Folate diffusion extracellular to periplasm
   Folate [extracellular] <=> Folate [periplasm]

72. FOLt, periplasmatic
   Folate [periplasm] + H+ [periplasm] <=> Folate [cytoplasm] + H+ [cytoplasm]

73. Fumarate diffusion extracellular to periplasm
   Fumarate [extracellular] <=> Fumarate [periplasm]

74. fumarate reversible transport via symport, periplasmatic
   Fumarate [periplasm] + H+ [periplasm] <=> Fumarate [cytoplasm] + H+ [cytoplasm]

75. D-Galactose diffusion extracellular to periplasm
   D-Galactose [extracellular] <=> D-Galactose [periplasm]

76. D-Galactose Transport via Proton Symport, periplasmatic
   D-Galactose [periplasm] + 2 H+ [periplasm] <=> D-Galactose [cytoplasm] + 2 H+ [cytoplasm]

77. Glycocholate diffusion extracellular to periplasm
   glycocholate [extracellular] <=> glycocholate [periplasm]

78. D-gluconate diffusion extracellular to periplasm
   D-gluconate [extracellular] <=> D-gluconate [periplasm]

79. D-gluconate transport via proton symport, reversible, periplasmatic
   D-gluconate [periplasm] + H+ [periplasm] <=> D-gluconate [cytoplasm] + H+ [cytoplasm]

80. D-glucose diffusion extracellular to periplasm
   D-glucose [extracellular] <=> D-glucose [periplasm]

81. D-glucose transport in via proton symport, periplasmatic
   D-glucose [periplasm] + H+ [periplasm] => D-glucose [cytoplasm] + H+ [cytoplasm]

82. L-glutamine diffusion extracellular to periplasm
   L-glutamine [extracellular] <=> L-glutamine [periplasm]

83. L-glutamine transport via ABC system, periplasmatic, EC 3.6.3.21
   ATP [cytoplasm] + L-glutamine [periplasm] + H2O [cytoplasm] => ADP [cytoplasm] + L-glutamine [cytoplasm] + H+ [cytoplasm] + phosphate [cytoplasm]

84. L-glutamate diffusion extracellular to periplasm
   L-glutamate [extracellular] <=> L-glutamate [periplasm]

85. Na+/glutamate symport (reversible), periplasmatic
   L-glutamate [periplasm] + Sodium [periplasm] <=> L-glutamate [cytoplasm] + Sodium [cytoplasm]

86. Glycyl-L-asparagine diffusion extracellular to periplasm
   Glycyl-L-asparagine [extracellular] <=> Glycyl-L-asparagine [periplasm]

87. Glycyl-L-asparagine transport via ABC system, periplasmatic
   ATP [cytoplasm] + Glycyl-L-asparagine [periplasm] + H2O [cytoplasm] => ADP [cytoplasm] + Glycyl-L-asparagine [cytoplasm] + H+ [cytoplasm] + phosphate [cytoplasm]

88. Glycyl-L-aspartate diffusion extracellular to periplasm
   Glycyl-L-aspartate [extracellular] <=> Glycyl-L-aspartate [periplasm]

89. Glycyl-L-aspartate transport via ABC system, periplasmatic
   ATP [cytoplasm] + Glycyl-L-aspartate [periplasm] + H2O [cytoplasm] => ADP [cytoplasm] + Glycyl-L-aspartate [cytoplasm] + H+ [cytoplasm] + phosphate [cytoplasm]

90. glycine betaine diffusion extracellular to periplasm
   glycine betaine [extracellular] <=> glycine betaine [periplasm]

91. Glycine betaine transport via ABC system, periplasmatic
   ATP [cytoplasm] + glycine betaine [periplasm] + H2O [cytoplasm] => ADP [cytoplasm] + glycine betaine [cytoplasm] + H+ [cytoplasm] + phosphate [cytoplasm]

92. Gly-Cys diffusion extracellular to periplasm
   Gly-Cys [extracellular] <=> Gly-Cys [periplasm]

93. Gly-Cys ABC transporter, periplasmatic
   ATP [cytoplasm] + Gly-Cys [periplasm] + H2O [cytoplasm] => ADP [cytoplasm] + Gly-Cys [cytoplasm] + H+ [cytoplasm] + phosphate [cytoplasm]

94. Glycyl-L-glutamine diffusion extracellular to periplasm
   Glycyl-L-glutamine [extracellular] <=> Glycyl-L-glutamine [periplasm]

95. Glycyl-L-glutamine transport via ABC system, periplasmatic
   ATP [cytoplasm] + Glycyl-L-glutamine [periplasm] + H2O [cytoplasm] => ADP [cytoplasm] + Glycyl-L-glutamine [cytoplasm] + H+ [cytoplasm] + phosphate [cytoplasm]

96. Glycyl-L-glutamate diffusion extracellular to periplasm
   Glycyl-L-glutamate [extracellular] <=> Glycyl-L-glutamate [periplasm]

97. Glycyl-L-glutamate transport via ABC system, periplasmatic
   ATP [cytoplasm] + Glycyl-L-glutamate [periplasm] + H2O [cytoplasm] => ADP [cytoplasm] + Glycyl-L-glutamate [cytoplasm] + H+ [cytoplasm] + phosphate [cytoplasm]

98. Glycylleucine diffusion extracellular to periplasm
   Glycylleucine [extracellular] <=> Glycylleucine [periplasm]

99. Transport of Glycylleucine by the Apical Pept1 Amino Acid Transporters, periplasmatic
   Glycylleucine [periplasm] + H+ [periplasm] => Glycylleucine [cytoplasm] + H+ [cytoplasm]

100. Glycyl-L-methionine diffusion extracellular to periplasm
   Glycyl-L-methionine [extracellular] <=> Glycyl-L-methionine [periplasm]

101. Glycyl-L-methionine transport via ABC system, periplasmatic
   ATP [cytoplasm] + Glycyl-L-methionine [periplasm] + H2O [cytoplasm] => ADP [cytoplasm] + Glycyl-L-methionine [cytoplasm] + H+ [cytoplasm] + phosphate [cytoplasm]

102. Glycylphenylalanine diffusion extracellular to periplasm
   Glycylphenylalanine [extracellular] <=> Glycylphenylalanine [periplasm]

103. Glycyl-L-phenylalanine transport via ABC system, periplasmatic
   ATP [cytoplasm] + Glycylphenylalanine [periplasm] + H2O [cytoplasm] => ADP [cytoplasm] + Glycylphenylalanine [cytoplasm] + H+ [cytoplasm] + phosphate [cytoplasm]

104. Glycylproline diffusion extracellular to periplasm
   Glycylproline [extracellular] <=> Glycylproline [periplasm]

105. Glycyl-L-proline transport via ABC system, periplasmatic
   ATP [cytoplasm] + Glycylproline [periplasm] + H2O [cytoplasm] => ADP [cytoplasm] + Glycylproline [cytoplasm] + H+ [cytoplasm] + phosphate [cytoplasm]

106. Glycyl-L-tyrosine diffusion extracellular to periplasm
   Glycyl-L-tyrosine [extracellular] <=> Glycyl-L-tyrosine [periplasm]

107. Glycyl-L-tyrosine transport via ABC system, periplasmatic
   ATP [cytoplasm] + Glycyl-L-tyrosine [periplasm] + H2O [cytoplasm] => ADP [cytoplasm] + Glycyl-L-tyrosine [cytoplasm] + H+ [cytoplasm] + phosphate [cytoplasm]

108. Glycine diffusion extracellular to periplasm
   Glycine [extracellular] <=> Glycine [periplasm]

109. Water diffusion extracellular to periplasm
   H2O [extracellular] <=> H2O [periplasm]

110. H2O Transport via Diffusion, periplasmatic
   H2O [periplasm] <=> H2O [cytoplasm]

111. Hydrogen sulfide diffusion extracellular to periplasm
   Hydrogen sulfide [extracellular] <=> Hydrogen sulfide [periplasm]

112. h2s transport (diffusion), periplasmatic
   Hydrogen sulfide [periplasm] <=> Hydrogen sulfide [cytoplasm]

113. Mercury (Hg+2) ABC transporter, periplasmatic
   ATP [cytoplasm] + H2O [cytoplasm] + Hg2+ [cytoplasm] => ADP [cytoplasm] + H+ [cytoplasm] + Hg2+ [periplasm] + phosphate [cytoplasm]

114. Hg2+ diffusion extracellular to periplasm
   Hg2+ [extracellular] <=> Hg2+ [periplasm]

115. L-histidine diffusion extracellular to periplasm
   L-histidine [extracellular] <=> L-histidine [periplasm]

116. L-histidine reversible transport via proton symport, periplasmatic
   H+ [periplasm] + L-histidine [periplasm] <=> H+ [cytoplasm] + L-histidine [cytoplasm]

117. Hypoxanthine diffusion extracellular to periplasm
   Hypoxanthine [extracellular] <=> Hypoxanthine [periplasm]

118. Hypoxanthine Transport, periplasmatic
   Hypoxanthine [periplasm] <=> Hypoxanthine [cytoplasm]

119. proton diffusion extracellular to periplasm
   H+ [extracellular] <=> H+ [periplasm]

120. L-isoleucine diffusion extracellular to periplasm
   L-isoleucine [extracellular] <=> L-isoleucine [periplasm]

121. L-isoleucine reversible transport via proton symport, periplasmatic
   H+ [periplasm] + L-isoleucine [periplasm] <=> H+ [cytoplasm] + L-isoleucine [cytoplasm]

122. potassium diffusion extracellular to periplasm
   potassium [extracellular] <=> potassium [periplasm]

123. potassium transport via uniport reversible (facilitated diffusion), periplasmatic
   potassium [periplasm] <=> potassium [cytoplasm]

124. ZN2t4, periplasmatic
   H+ [periplasm] + potassium [periplasm] + Zinc [cytoplasm] <=> H+ [cytoplasm] + potassium [cytoplasm] + Zinc [periplasm]

125. Zinc diffusion extracellular to periplasm
   Zinc [extracellular] <=> Zinc [periplasm]

126. L-lactate diffusion extracellular to periplasm
   L-lactate [extracellular] <=> L-lactate [periplasm]

127. L-Lactate Reversible Transport via Proton Symport, periplasmatic
   H+ [periplasm] + L-lactate [periplasm] <=> H+ [cytoplasm] + L-lactate [cytoplasm]

128. L-leucine diffusion extracellular to periplasm
   L-leucine [extracellular] <=> L-leucine [periplasm]

129. L-leucine reversible transport via proton symport, periplasmatic
   H+ [periplasm] + L-leucine [periplasm] <=> H+ [cytoplasm] + L-leucine [cytoplasm]

130. L-lysine diffusion extracellular to periplasm
   L-lysine [extracellular] <=> L-lysine [periplasm]

131. L-lysine transport out via proton antiport reversible, periplasmatic
   H+ [periplasm] + L-lysine [cytoplasm] <=> H+ [cytoplasm] + L-lysine [periplasm]

132. Glycodeoxycholic Acid diffusion extracellular to periplasm
   Glycodeoxycholic Acid [extracellular] <=> Glycodeoxycholic Acid [periplasm]

133. (S)-malate(2-) diffusion extracellular to periplasm
   L-malate [extracellular] <=> L-malate [periplasm]

134. na1[c]/malate symporter, periplasmatic
   L-malate [periplasm] + Sodium [periplasm] <=> L-malate [cytoplasm] + Sodium [cytoplasm]

135. L-malate reversible transport via proton symport, periplasmatic
   H+ [periplasm] + L-malate [periplasm] <=> H+ [cytoplasm] + L-malate [cytoplasm]

136. L-methionyl-L-alanine diffusion extracellular to periplasm
   L-methionyl-L-alanine [extracellular] <=> L-methionyl-L-alanine [periplasm]

137. L-methionyl-L-alanine transport via ABC system, periplasmatic
   ATP [cytoplasm] + H2O [cytoplasm] + L-methionyl-L-alanine [periplasm] => ADP [cytoplasm] + H+ [cytoplasm] + L-methionyl-L-alanine [cytoplasm] + phosphate [cytoplasm]

138. L-methionine-R-sulfoxide diffusion extracellular to periplasm
   L-methionine-R-sulfoxide [extracellular] <=> L-methionine-R-sulfoxide [periplasm]

139. L-methionine R-oxide transport via ABC system, periplasmatic
   ATP [cytoplasm] + H2O [cytoplasm] + L-methionine-R-sulfoxide [periplasm] => ADP [cytoplasm] + H+ [cytoplasm] + L-methionine-R-sulfoxide [cytoplasm] + phosphate [cytoplasm]

140. L-Methionine Sulfoxide diffusion extracellular to periplasm
   L-Methionine Sulfoxide [extracellular] <=> L-Methionine Sulfoxide [periplasm]

141. L-methionine S-oxide transport via ABC system, periplasmatic
   ATP [cytoplasm] + H2O [cytoplasm] + L-Methionine Sulfoxide [periplasm] => ADP [cytoplasm] + H+ [cytoplasm] + L-Methionine Sulfoxide [cytoplasm] + phosphate [cytoplasm]

142. D-Methionine diffusion extracellular to periplasm
   D-Methionine [extracellular] <=> D-Methionine [periplasm]

143. D-methionine transport via ABC system, periplasmatic
   ATP [cytoplasm] + H2O [cytoplasm] + D-Methionine [periplasm] => ADP [cytoplasm] + H+ [cytoplasm] + D-Methionine [cytoplasm] + phosphate [cytoplasm]

144. L-methionine diffusion extracellular to periplasm
   L-methionine [extracellular] <=> L-methionine [periplasm]

145. L-methionine transport via ABC system, periplasmatic
   ATP [cytoplasm] + H2O [cytoplasm] + L-methionine [periplasm] => ADP [cytoplasm] + H+ [cytoplasm] + L-methionine [cytoplasm] + phosphate [cytoplasm]

146. magnesium diffusion extracellular to periplasm
   magnesium [extracellular] <=> magnesium [periplasm]

147. magnesium transport via ABC system, periplasmatic
   ATP [cytoplasm] + H2O [cytoplasm] + magnesium [periplasm] => ADP [cytoplasm] + H+ [cytoplasm] + magnesium [cytoplasm] + phosphate [cytoplasm]

148. magnesium transport in/out via permease (no H+), periplasmatic
   magnesium [cytoplasm] <=> magnesium [periplasm]

149. Menaquinone Secretion/ Uptake (Menaquinone 8), periplasmatic
   Menaquinone 8 [cytoplasm] <=> Menaquinone 8 [periplasm]

150. Menaquinone 8 diffusion extracellular to periplasm
   Menaquinone 8 [extracellular] <=> Menaquinone 8 [periplasm]

151. Mn2+ diffusion extracellular to periplasm
   Mn2+ [extracellular] <=> Mn2+ [periplasm]

152. manganese transport in via proton symport, periplasmatic
   H+ [periplasm] + Mn2+ [periplasm] => H+ [cytoplasm] + Mn2+ [cytoplasm]

153. Sodium diffusion extracellular to periplasm
   Sodium [extracellular] <=> Sodium [periplasm]

154. nark, periplasmatic
   Nitrite [cytoplasm] => Nitrite [periplasm]

155. Nitrite diffusion extracellular to periplasm
   Nitrite [extracellular] <=> Nitrite [periplasm]

156. sodium transport out via proton antiport, periplasmatic
   H+ [periplasm] + Sodium [cytoplasm] => H+ [cytoplasm] + Sodium [periplasm]

157. Nicotinamide transport by proton symport reversible, periplasmatic
   H+ [cytoplasm] + Nicotinamide [cytoplasm] <=> H+ [periplasm] + Nicotinamide [periplasm]

158. Nicotinamide diffusion extracellular to periplasm
   Nicotinamide [extracellular] <=> Nicotinamide [periplasm]

159. Nitrosochloramphenicol diffusion extracellular to periplasm
   Nitrosochloramphenicol [extracellular] <=> Nitrosochloramphenicol [periplasm]

160. Nitrosochloramphenicol transport, reversible, hypothetical reaction, periplasmatic
   Nitrosochloramphenicol [periplasm] <=> Nitrosochloramphenicol [cytoplasm]

161. Transport of Ammonium ion, periplasmatic
   Ammonium [periplasm] <=> Ammonium [cytoplasm]

162. Ammonium diffusion extracellular to periplasm
   Ammonium [extracellular] <=> Ammonium [periplasm]

163. nickel diffusion extracellular to periplasm
   nickel [extracellular] <=> nickel [periplasm]

164. nickel transport via ABC system, periplasmatic
   ATP [cytoplasm] + H2O [cytoplasm] + nickel [periplasm] => ADP [cytoplasm] + H+ [cytoplasm] + nickel [cytoplasm] + phosphate [cytoplasm]

165. Nitrazepam, Benzalin, Neozepam diffusion extracellular to periplasm
   Nitrazepam, Benzalin, Neozepam [extracellular] <=> Nitrazepam, Benzalin, Neozepam [periplasm]

166. Nitrazepam transport, reversible, hypothetical reaction, periplasmatic
   Nitrazepam, Benzalin, Neozepam [periplasm] <=> Nitrazepam, Benzalin, Neozepam [cytoplasm]

167. O2 transport in via diffusion, periplasmatic
   O2 [periplasm] => O2 [cytoplasm]

168. O2 diffusion extracellular to periplasm
   O2 [extracellular] <=> O2 [periplasm]

169. Lead diffusion extracellular to periplasm
   Lead [extracellular] <=> Lead [periplasm]

170. Lead (Pb+2) ABC transporter, periplasmatic
   ATP [cytoplasm] + H2O [cytoplasm] + Lead [cytoplasm] => ADP [cytoplasm] + H+ [cytoplasm] + Lead [periplasm] + phosphate [cytoplasm]

171. Protoheme diffusion extracellular to periplasm
   Protoheme [extracellular] <=> Protoheme [periplasm]

172. Heme transport via ABC system, periplasmatic
   ATP [cytoplasm] + H2O [cytoplasm] + Protoheme [periplasm] => ADP [cytoplasm] + H+ [cytoplasm] + Protoheme [cytoplasm] + phosphate [cytoplasm]

173. L-phenylalanine diffusion extracellular to periplasm
   L-phenylalanine [extracellular] <=> L-phenylalanine [periplasm]

174. L-phenylalanine reversible transport via proton symport, periplasmatic
   H+ [periplasm] + L-phenylalanine [periplasm] <=> H+ [cytoplasm] + L-phenylalanine [cytoplasm]

175. Pimelate diffusion extracellular to periplasm
   Pimelate [extracellular] <=> Pimelate [periplasm]

176. pimelate transport via diffusion, reversible, periplasmatic
   Pimelate [periplasm] <=> Pimelate [cytoplasm]

177. Transport of Orthophosphate, periplasmatic
   H+ [periplasm] + phosphate [periplasm] <=> H+ [cytoplasm] + phosphate [cytoplasm]

178. hydrogenphosphate diffusion extracellular to periplasm
   phosphate [extracellular] <=> phosphate [periplasm]

179. (R)-Pantothenate diffusion extracellular to periplasm
   (R)-Pantothenate [extracellular] <=> (R)-Pantothenate [periplasm]

180. Pantothenate sodium symporter, periplasmatic
   Sodium [periplasm] + (R)-Pantothenate [periplasm] => Sodium [cytoplasm] + (R)-Pantothenate [cytoplasm]

181. Diphosphate export via proton symport, periplasmatic
   H+ [cytoplasm] + Diphosphate [cytoplasm] => H+ [periplasm] + Diphosphate [periplasm]

182. Diphosphate diffusion extracellular to periplasm
   Diphosphate [extracellular] <=> Diphosphate [periplasm]

183. L-proline diffusion extracellular to periplasm
   L-proline [extracellular] <=> L-proline [periplasm]

184. Transport of Proline via Pat4, periplasmatic
   L-proline [periplasm] <=> L-proline [cytoplasm]

185. L-proline transport via ABC system, periplasmatic
   ATP [cytoplasm] + H2O [cytoplasm] + L-proline [periplasm] => ADP [cytoplasm] + H+ [cytoplasm] + phosphate [cytoplasm] + L-proline [cytoplasm]

186. L proline transport in via proton symport, periplasmatic
   H+ [periplasm] + L-proline [periplasm] => H+ [cytoplasm] + L-proline [cytoplasm]

187. Na+/Proline-L Symporter, periplasmatic
   Sodium [periplasm] + L-proline [periplasm] => Sodium [cytoplasm] + L-proline [cytoplasm]

188. Putrescine diffusion extracellular to periplasm
   Putrescine [extracellular] <=> Putrescine [periplasm]

189. putrescine transport in via proton symport, periplasmatic
   H+ [periplasm] + Putrescine [periplasm] => H+ [cytoplasm] + Putrescine [cytoplasm]

190. Pyridoxine diffusion extracellular to periplasm
   Pyridoxine [extracellular] <=> Pyridoxine [periplasm]

191. Pyridoxine transport via ECF transporter, periplasmatic
   ATP [cytoplasm] + H2O [cytoplasm] + Pyridoxine [periplasm] => ADP [cytoplasm] + H+ [cytoplasm] + phosphate [cytoplasm] + Pyridoxine [cytoplasm]

192. pyruvate diffusion extracellular to periplasm
   Pyruvate [extracellular] <=> Pyruvate [periplasm]

193. Transport of Pyruvate Reversible via Proton Symport, periplasmatic
   H+ [periplasm] + Pyruvate [periplasm] <=> H+ [cytoplasm] + Pyruvate [cytoplasm]

194. Riboflavin diffusion extracellular to periplasm
   Riboflavin [extracellular] <=> Riboflavin [periplasm]

195. riboflavin transport in via proton symport reversible, periplasmatic
   H+ [periplasm] + Riboflavin [periplasm] <=> H+ [cytoplasm] + Riboflavin [cytoplasm]

196. L-serine diffusion extracellular to periplasm
   L-serine [extracellular] <=> L-serine [periplasm]

197. Major Facilitator (Mfs) Tcdb:2.A.18.8.1, periplasmatic
   H+ [periplasm] + L-serine [periplasm] => H+ [cytoplasm] + L-serine [cytoplasm]

198. Major Facilitator (Mfs) Tcdb:2.A.1.44.1, periplasmatic
   L-serine [periplasm] <=> L-serine [cytoplasm]

199. sulfate diffusion extracellular to periplasm
   sulfate [extracellular] <=> sulfate [periplasm]

200. sulfate transport in via proton symport, periplasmatic
   H+ [periplasm] + sulfate [periplasm] <=> H+ [cytoplasm] + sulfate [cytoplasm]

201. Spermidine diffusion extracellular to periplasm
   Spermidine [extracellular] <=> Spermidine [periplasm]

202. spermidine transport via ABC system, periplasmatic, EC 3.6.3.31
   ATP [cytoplasm] + H2O [cytoplasm] + Spermidine [periplasm] => ADP [cytoplasm] + H+ [cytoplasm] + phosphate [cytoplasm] + Spermidine [cytoplasm]

203. Succinate diffusion extracellular to periplasm
   Succinate [extracellular] <=> Succinate [periplasm]

204. succinate transport via proton symport, periplasmatic
   H+ [periplasm] + Succinate [periplasm] <=> H+ [cytoplasm] + Succinate [cytoplasm]

205. Taurine diffusion extracellular to periplasm
   Taurine [extracellular] <=> Taurine [periplasm]

206. Taurocholate diffusion extracellular to periplasm
   taurocholate [extracellular] <=> taurocholate [periplasm]

207. taurochenodeoxycholate diffusion extracellular to periplasm
   taurochenodeoxycholate [extracellular] <=> taurochenodeoxycholate [periplasm]

208. Taurodeoxycholic acid diffusion extracellular to periplasm
   Taurodeoxycholic acid [extracellular] <=> Taurodeoxycholic acid [periplasm]

209. Thiamin diffusion extracellular to periplasm
   Thiamin [extracellular] <=> Thiamin [periplasm]

210. Thiamine Transport in via Proton Antiport, periplasmatic
   H+ [cytoplasm] + Thiamin [periplasm] <=> H+ [periplasm] + Thiamin [cytoplasm]

211. Thymidine diffusion extracellular to periplasm
   Thymidine [extracellular] <=> Thymidine [periplasm]

212. Thymidine Transport in via Proton Symport Reversible, periplasmatic
   H+ [periplasm] + Thymidine [periplasm] <=> H+ [cytoplasm] + Thymidine [cytoplasm]

213. tetradecanoate (n-C14:0) diffusion extracellular to periplasm
   tetradecanoate (n-C14:0) [extracellular] <=> tetradecanoate (n-C14:0) [periplasm]

214. Tetradecanoate transport via proton symport, periplasmatic
   H+ [periplasm] + tetradecanoate (n-C14:0) [periplasm] => H+ [cytoplasm] + tetradecanoate (n-C14:0) [cytoplasm]

215. Urea diffusion extracellular to periplasm
   Urea [extracellular] <=> Urea [periplasm]

216. Urea Transport via Facilitate Diffusion, periplasmatic
   Urea [periplasm] <=> Urea [cytoplasm]

217. L-valine diffusion extracellular to periplasm
   L-valine [extracellular] <=> L-valine [periplasm]

218. L-valine reversible transport via proton symport, periplasmatic
   H+ [periplasm] + L-valine [periplasm] <=> H+ [cytoplasm] + L-valine [cytoplasm]

Subsystem: Transport, periplasmatic